One subsystem of AGORA2 Staphylococcus aureus subsp aureus 333, a genome-scale metabolic model of Staphylococcus aureus subsp aureus 333, version 2.01: 3 reactions and 3 genes.

1. L-arabinitol:NADP oxidoreductase, EC 1.1.1.21
   L-arabinitol + NADP+ <=> L-arabinose + H+ + NADPH  (cytosol)
   Genes: B704_RS0105825 or B704_RS0110870
   MetaNetX MNXR757

2. L-ribulose-5-phosphate 3-epimerase, EC 5.1.3.22, 5.-.-.-
   L-Ribulose 5-phosphate <=> L-Xylulose 5-phosphate  (cytosol)
   Genes: 1221452.3.542_38.peg
   MetaNetX MNXR5347

3. UDPglucoseNAD+ oxidoreductase, EC 1.1.1.22
   H2O + 2 NAD+ + UDPglucose <=> 3 H+ + 2 NADH + UDP-D-glucuronate  (cytosol)
   MetaNetX MNXR70030

Genes: B704_RS0105825, B704_RS0110870, 1221452.3.542_38.peg

Subsystem: Pentose and glucuronate interconversions